NAD metabolism in Paenibacillus daejeonensis DSM 15491
Subsystem of AGORA 1.03 Paenibacillus daejeonensis DSM 15491, a genome-scale metabolic model of Paenibacillus daejeonensis DSM 15491. It holds 20 reactions and 15 genes.

reaction | equation | compartment | EC | gene rule | PMID
L-aspartate oxidase | L-aspartate(1-) + H2O + O2 → Hydrogen peroxide + Ammonium + Oxaloacetate | cytosol | 1.4.3.16, 1.4.3.2 | g.29647.CDS.744 | -
L-aspartate oxidase | L-aspartate(1-) + Fumarate → H+ + Iminoaspartate + Succinate | cytosol | 1.5.99 | - | -
quinolinate synthase | Dihydroxyacetone phosphate + Iminoaspartate → 2 H2O + phosphate + quinolinate(2-) | cytosol | 2.5.1.72 | 1122917.3.peg.435 | -
Nicotinate-Nucleotide Diphosphorylase (Carboxylating) | 2 H+ + 5-Phospho-alpha-D-ribose 1-diphosphate + quinolinate(2-) → CO2 + Nicotinate D-ribonucleotide + Diphosphate | cytosol | 2.4.2.19 | 1122917.3.peg.437 | -
Nicotinate-Nucleotide Adenylyltransferase | ATP + H+ + Nicotinate D-ribonucleotide → Deamino-NAD+ + Diphosphate | cytosol | 2.7.7.1, 2.7.7.18 | 1122917.3.peg.5953 | -
NAD synthase (nh3) | ATP + Deamino-NAD+ + Ammonium → AMP + H+ + NAD+ + Diphosphate | cytosol | 6.3.1.5, 6.3.5.1 | 1122917.3.peg.1636 | -
NAD Synthase (Glutamine-Hydrolysing) | ATP + Deamino-NAD+ + L-glutamine + H2O → AMP + L-glutamate(1-) + H+ + NAD+ + Diphosphate | cytosol | 6.3.5.1 | - | -
Nicotinate-nucleotide dimethylbenzimidazole phosphoribosyltransferase | 5,6-Dimethylbenzimidazole + Nicotinate D-ribonucleotide → N1-(5-Phospho-alpha-D-ribosyl)-5,6-dimethylbenzimidazole + H+ + Nicotinate | cytosol | 2.4.2.21 | g.29647.CDS.5516 | -
NAPRTase | H+ + Nicotinate + 5-Phospho-alpha-D-ribose 1-diphosphate → Nicotinate D-ribonucleotide + Diphosphate | cytosol | 2.4.2.11 | g.29647.CDS.201 | -
Nicotinamide-D-Ribonucleotide Amidohydrolase | H2O + NMN ⇌ Ammonium + Nicotinate D-ribonucleotide | cytosol | - | g.29647.CDS.5534 | -
nucleotide phosphatase | H+ + Nicotinate + alpha-D-Ribose 1-phosphate ⇌ Nicotinate D-ribonucleoside + phosphate | cytosol | 2.4.2.1 | g.29647.CDS.4316 | -
L-aspartate oxidase | L-aspartate(1-) + O2 → Hydrogen peroxide + H+ + Iminoaspartate | cytosol | 1.4.3.16 | g.29647.CDS.744 | -
L-aspartate oxidase | L-aspartate(1-) + FMN → Reduced FMN + H+ + Iminoaspartate | cytosol | - | 1122917.3.peg.436 | -
NAD Kinase | ATP + NAD+ → ADP + H+ + NADP+ | cytosol | 2.7.1.23 | g.29647.CDS.3572 | -
NAD kinase (dTTP) | dTTP + NAD+ → dTDP + H+ + NADP+ | cytosol | 2.7.1.23 | g.29647.CDS.3572 | -
nicotinamide-nucleotide adenylyltransferase | ATP + H+ + NMN → NAD+ + Diphosphate | cytosol | 2.7.7.1, 2.7.7.18 | g.29647.CDS.5413 | -
NMN phosphatase | ADP + H+ + NMN → ATP + N-Ribosylnicotinamide | cytosol | - | g.29647.CDS.5092 | -
Purine-Nucleoside Phosphorylase | phosphate + N-Ribosylnicotinamide ⇌ H+ + Nicotinamide + alpha-D-Ribose 1-phosphate | cytosol | 2.4.2, 2.4.2.1 | g.29647.CDS.4316 | -
Nicotinamide Ribotide (NMN) Synthetase | H+ + Nicotinamide + 5-Phospho-alpha-D-ribose 1-diphosphate → NMN + Diphosphate | cytosol | 2.4.2.12 | g.29647.CDS.1850 | -
nicotinamidase | H2O + Nicotinamide → Nicotinate + Ammonium | cytosol | 3.5.1.19 | g.29647.CDS.3595 | -

Genes: g.29647.CDS.744, 1122917.3.peg.436, g.29647.CDS.3572, 1122917.3.peg.1636, g.29647.CDS.201, g.29647.CDS.5413, g.29647.CDS.5092, g.29647.CDS.1850, g.29647.CDS.3595, 1122917.3.peg.5953, g.29647.CDS.5516, 1122917.3.peg.437, g.29647.CDS.4316, 1122917.3.peg.435, g.29647.CDS.5534